One subsystem of GCF_964084875.1_Leuconostoc_carnosum_A1b-VegA_protein_gapfilled_noO2_appliedMedium (Shinzen31/models_gapfilled), a genome-scale metabolic model of an organism or community that the file does not name: 10 reactions and 8 genes.
The model file names no subsystems; reactions are grouped by the subsystem or pathway that their identifiers have in BiGG, VMH, KEGG or MetaCyc, so a group may be only a fragment of its pathway.

- Pyruvate + L-Aspartate4-semialdehyde ⇌ (2S,4S)-4-Hydroxy-2,3,4,5-tetrahydrodipicolinate + H2O + H+ in the cytosol. L-aspartate-4-semialdehyde hydro-lyase [adding pyruvate and cyclizing; (2S,4S)-4-hydroxy-2,3,4,5-tetrahydrodipicolinate-forming] (EC 4.3.3.7), encoded by WP_367370721.1.
- H2O + NADP + tetrahydrodipicolinate ⇌ NADPH + H+ + (2S,4S)-4-Hydroxy-2,3,4,5-tetrahydrodipicolinate in the cytosol. 2,3,4,5-tetrahydrodipicolinate:NADP+ 4-oxidoreductase, encoded by WP_367370722.1.
- H2O + NAD + tetrahydrodipicolinate ⇌ NADH + H+ + (2S,4S)-4-Hydroxy-2,3,4,5-tetrahydrodipicolinate in the cytosol. 2,3,4,5-tetrahydrodipicolinate:NAD+ 4-oxidoreductase (EC 1.17.1.8), encoded by WP_367370722.1.
- meso-2,6-Diaminopimelate + H+ → L-Lysine + CO2 in the cytosol. meso-2,6-diaminoheptanedioate carboxy-lyase (L-lysine-forming) (EC 4.1.1.20), encoded by WP_367370719.1.
- N-Succinyl-L-2,6-diaminopimelate + H2O ⇌ LL-2,6-Diaminopimelate + Succinate in the cytosol. N-Succinyl-LL-2,6-diaminoheptanedioate amidohydrolase (EC 3.5.1.18), encoded by WP_014973882.1 or WP_150280863.1.
- N-acetyl-LL-2,6-diaminopimelate + H2O ⇌ Acetate + LL-2,6-Diaminopimelate in the cytosol. N6-Acetyl-LL-2,6-diaminoheptanedioate amidohydrolase (EC 3.5.1.47), encoded by WP_367370720.1.
- ATP + Ala-Ala + UDP-N-acetylmuramoyl-L-alanyl-D-gamma-glutamyl-meso-2-6-diaminopimelate → ADP + Phosphate + H+ + UDP-N-acetylmuramoyl-L-alanyl-D-glutamyl-6-carboxy-L-lysyl-D-alanyl- D-alanine in the cytosol. UDP-N-acetylmuramoyl-L-alanyl-D-glutamyl-meso-2,6-diaminoheptanedioate:D-alanyl-D-alanine ligase(ADP-forming) (EC 6.3.2.10, 6.3.2.15), encoded by WP_150280753.1.
- L-2-Amino-6-oxopimelate → H2O + H+ + tetrahydrodipicolinate in the cytosol. rxn03012 (EC 3.5.99.-), no gene assigned.
- tetrahydrodipicolinate + H2O + Acetyl-CoA → L-2-Acetamido-6-oxopimelate + CoA in the cytosol. Acetyl-CoA:L-2,3,4,5-tetrahydrodipicolinate N2-acetyltransferase (EC 2.3.1.89), encoded by WP_014974101.1.
- NADP + tetrahydrodipicolinate ⇌ NADPH + H+ + Dihydrodipicolinate in the cytosol. 2,3,4,5-Tetrahydrodipicolinate:NADP+ oxidoreductase (EC 1.3.1.26), encoded by WP_367370722.1.

Subsystem: Lysine biosynthesis